MGYG000318321.gff (ParkinsonLab/ChickenGIT_modeling): glycogen biosynthesis I (from ADP-D-Glucose)
Organism: an organism or community that the file does not name
10 reactions and 4 genes.

reaction | equation | compartment | EC | gene rule | PMID
rxn00695_c0: ATP:alpha-D-glucose-1-phosphate adenylyltransferase | ATP + Glucose-1-phosphate ⇌ PPi + ADPglucose | cytosol | 2.7.7.27 | MGYG000318321_3_84653_85804 | -
rxn08615_c0: glycogen synthase (ADPGlc) | ADPglucose + glycogen(n-1) → ADP + Glycogen | cytosol | 2.4.1.21 | MGYG000318321_3_87072_88517 | -
rxn09399_c0: 1,4-alpha-glucan branching enzyme | Amylose ⇌ Glycogen | cytosol | 2.4.1.18 | MGYG000318321_3_82740_84548 | -
rxn00704_c0: alpha-D-Glucose 1-phosphate 1,6-phosphomutase | Glucose-1-phosphate ⇌ D-glucose-6-phosphate | cytosol | 5.4.2.2, 2.7.5.1 | MGYG000318321_4_19419_20987 | -
rxn00778_c0: D-Ribose 1,5-phosphomutase | Ribose 1-phosphate ⇌ ribose-5-phosphate | cytosol | 5.4.2.2, 2.7.5.1 | MGYG000318321_4_19419_20987 | -
rxn02379_c0: alpha-D-Hexose 1-phosphate 1,6-phosphomutase | alpha-D-Hexose 1-phosphate ⇌ alpha-D-Hexose 6-phosphate | cytosol | 5.4.2.2, 2.7.5.1 | MGYG000318321_4_19419_20987 | -
rxn08605_c0: 1,4-alpha-glucan branching enzyme (glycogen -> bglycogen) | branching glycogen → Glycogen | cytosol | 2.4.1.18 | MGYG000318321_3_82740_84548 | -
rxn12204_c0: alpha-D-glucose 1,6-phosphomutase | Glucose-1-phosphate ⇌ beta-D-Glucose 6-phosphate | cytosol | 5.4.2.2, 2.7.5.1 | MGYG000318321_4_19419_20987 | -
rxn15115_c0: D-Ribose 1,5-phosphomutase | Ribose 1-phosphate ⇌ alpha-D-Ribose 5-phosphate | cytosol | 5.4.2.2, 2.7.5.1 | MGYG000318321_4_19419_20987 | -
rxn90051_c0 | H2O + 4 ATP + 4 Glucose-1-phosphate → 4 ADP + 4 PPi + glycogen(n-1) | cytosol | 2.4.1.21 | MGYG000318321_3_87072_88517 | -